Biosynthesis of secondary metabolites - Methylobacterium currus (part 2 of 3)
KEGG pathway mee01110
Organism: Methylobacterium currus (Prokaryotes > Bacteria > Alphaproteobacteria > Methylobacterium)
Genes are placed on KEGG's reference pathway by orthology. The organism may not use every step.

Shikimate pathway, phosphoenolpyruvate + erythrose-4P => chorismate (module M00022, partly present)
Step 6: Shikimate 3-phosphate <=> 5-O-(1-Carboxyvinyl)-3-phosphoshikimate. Phosphoenolpyruvate + Shikimate 3-phosphate <=> Orthophosphate + 5-O-(1-Carboxyvinyl)-3-phosphoshikimate (R03460, EC 2.5.1.19). Catalysed by 3-phosphoshikimate 1-carboxyvinyltransferase: aroA (DA075_20650).
Step 7: 5-O-(1-Carboxyvinyl)-3-phosphoshikimate <=> Chorismate. 5-O-(1-Carboxyvinyl)-3-phosphoshikimate <=> Chorismate + Orthophosphate (R01714, EC 4.2.3.5). Catalysed by chorismate synthase: DA075_29870.

Glyoxylate cycle (module M00012, partly present)
Step 1: Acetyl-CoA + Oxaloacetate <=> Citrate. Citrate + CoA <=> Acetyl-CoA + H2O + Oxaloacetate (R00351, EC 2.3.3.1). Catalysed by citrate synthase: gltA (DA075_13390), DA075_23620.
Step 2: Citrate <=> cis-Aconitate. Citrate <=> cis-Aconitate + H2O (R01325, EC 4.2.1.3). Catalysed by aconitate hydratase: acnA (DA075_31595).
Step 3: cis-Aconitate <=> Isocitrate. Isocitrate <=> cis-Aconitate + H2O (R01900, EC 4.2.1.3). Catalysed by aconitate hydratase: acnA.
Step 4: Isocitrate <=> Glyoxylate. Reaction R00479. No gene is listed for this step.
Step 5: Acetyl-CoA + Glyoxylate <=> (S)-Malate. (S)-Malate + CoA <=> Acetyl-CoA + H2O + Glyoxylate (R00472, EC 2.3.3.9). Catalysed by malate synthase: DA075_26600.
Step 6: (S)-Malate <=> Oxaloacetate. (S)-Malate + NAD+ <=> Oxaloacetate + NADH + H+ (R00342, EC 1.1.1.37). Catalysed by malate dehydrogenase: mdh (DA075_12060).

Ornithine-ammonia cycle (module M00978, partly present)
Step 1: Ammonia <=> L-Glutamine. ATP + L-Glutamate + Ammonia <=> ADP + Orthophosphate + L-Glutamine (R00253, EC 6.3.1.2). Catalysed by glutamine synthetase: glnA (DA075_02165), DA075_15575, DA075_32975.
Step 2: L-Glutamine <=> Carbamoyl phosphate. 2 ATP + L-Glutamine + HCO3- + H2O <=> 2 ADP + Orthophosphate + L-Glutamate + Carbamoyl phosphate (R00575, EC 6.3.5.5). Catalysed by carbamoyl-phosphate synthase large subunit: DA075_23885; carbamoyl-phosphate synthase small subunit: DA075_29995.
Step 3: Carbamoyl phosphate <=> L-Citrulline. Carbamoyl phosphate + L-Ornithine <=> Orthophosphate + L-Citrulline (R01398, EC 2.1.3.3). Catalysed by ornithine carbamoyltransferase: argF (DA075_05120).
Step 4: L-Citrulline <=> N-(L-Arginino)succinate. ATP + L-Citrulline + L-Aspartate <=> AMP + Diphosphate + N-(L-Arginino)succinate (R01954, EC 6.3.4.5). Catalysed by argininosuccinate synthase: DA075_24645.
Step 5: N-(L-Arginino)succinate <=> L-Arginine. N-(L-Arginino)succinate <=> Fumarate + L-Arginine (R01086, EC 4.3.2.1). Catalysed by argininosuccinate lyase: argH (DA075_16515).
Step 6: L-Arginine <=> CO2 + Ammonia. Reaction R13308. No gene is listed for this step.

Trehalose biosynthesis, D-glucose-1P => trehalose (module M00565, partly present)
Step 1: D-Glucose 1-phosphate <=> ADP-glucose. Reaction R00948. No gene is listed for this step.
Step 2: ADP-glucose <=> Amylose. ADP-glucose + Amylose <=> ADP + Amylose (R02421, EC 2.4.1.21). Catalysed by starch synthase: DA075_03750.
Step 3: Amylose <=> Starch (R02110, EC 2.4.1.18). Catalysed by 1,4-alpha-glucan branching enzyme: DA075_21515.
Step 4: Starch <=> Maltodextrin. Starch + n H2O <=> (n+1) Maltodextrin (R11261, EC 3.2.1.68). Catalysed by isoamylase: glgX (DA075_01630), glgX (DA075_32715).
Step 5: Maltodextrin <=> 1-alpha-D-[(1->4)-alpha-D-Glucosyl](n-1)-alpha-D-glucopyranoside. Reaction R01824. No gene is listed for this step.
Step 6: 1-alpha-D-[(1->4)-alpha-D-Glucosyl](n-1)-alpha-D-glucopyranoside <=> alpha,alpha-Trehalose. 1-alpha-D-[(1->4)-alpha-D-Glucosyl](n-1)-alpha-D-glucopyranoside + H2O <=> alpha,alpha-Trehalose + Maltodextrin (R11256, EC 3.2.1.141). Catalysed by maltooligosyltrehalose trehalohydrolase: treZ (DA075_21495).

C10-C20 isoprenoid biosynthesis, bacteria (module M00364, partly present)
Step 1: Dimethylallyl diphosphate + Isopentenyl diphosphate <=> Geranyl diphosphate. Dimethylallyl diphosphate + Isopentenyl diphosphate <=> Diphosphate + Geranyl diphosphate (R01658, EC 2.5.1.1). Catalysed by farnesyl diphosphate synthase: DA075_24665; geranylgeranyl diphosphate synthase, type II: DA075_03945.
Step 2: Geranyl diphosphate + Isopentenyl diphosphate <=> trans,trans-Farnesyl diphosphate. Geranyl diphosphate + Isopentenyl diphosphate <=> Diphosphate + trans,trans-Farnesyl diphosphate (R02003, EC 2.5.1.10). Catalysed by farnesyl diphosphate synthase: DA075_24665; geranylgeranyl diphosphate synthase, type II: DA075_03945.
Step 3: trans,trans-Farnesyl diphosphate + Isopentenyl diphosphate <=> Geranylgeranyl diphosphate. trans,trans-Farnesyl diphosphate + Isopentenyl diphosphate <=> Diphosphate + Geranylgeranyl diphosphate (R02061, EC 2.5.1.29). Catalysed by geranylgeranyl diphosphate synthase, type II: DA075_03945.

Pantothenate biosynthesis, valine/L-aspartate => pantothenate (module M00119, partly present)
Step 1: L-Valine <=> 3-Methyl-2-oxobutanoic acid. Reaction R01214 (DA075_14770, DA075_15565, DA075_22240, DA075_24980), as in step 5 of module M00019.
Step 2: 3-Methyl-2-oxobutanoic acid <=> 2-Dehydropantoate. Reaction R01226. No gene is listed for this step.
Step 3: 2-Dehydropantoate <=> (R)-Pantoate. (R)-Pantoate + NADP+ <=> 2-Dehydropantoate + NADPH + H+ (R02472, EC 1.1.1.169). Catalysed by 2-dehydropantoate 2-reductase: DA075_14785, DA075_23095, DA075_26895.
Step 4: New starting compound: L-Aspartate <=> beta-Alanine. Reaction R00489. No gene is listed for this step.
Step 5: (R)-Pantoate + beta-Alanine <=> Pantothenate. ATP + (R)-Pantoate + beta-Alanine <=> AMP + Diphosphate + Pantothenate (R02473, EC 6.3.2.1). Catalysed by pantoate--beta-alanine ligase: DA075_12650.

Further reactions
3-Oxo-OPC8-CoA <=> OPC6-CoA. OPC6-CoA + Acetyl-CoA <=> CoA + 3-Oxo-OPC8-CoA (R07891, EC 2.3.1.16). Catalysed by acetyl-CoA acyltransferase: DA075_15030, DA075_30625.
3-Oxo-OPC6-CoA <=> OPC4-CoA. OPC4-CoA + Acetyl-CoA <=> CoA + 3-Oxo-OPC6-CoA (R07895, EC 2.3.1.16). Catalysed by acetyl-CoA acyltransferase: DA075_15030, DA075_30625.
3-Oxo-OPC4-CoA <=> (+)-7-Isojasmonic acid CoA. (+)-7-Isojasmonic acid CoA + Acetyl-CoA <=> CoA + 3-Oxo-OPC4-CoA (R07899, EC 2.3.1.16). Catalysed by acetyl-CoA acyltransferase: DA075_15030, DA075_30625.
Acetyl-CoA <=> Acetoacetyl-CoA. 2 Acetyl-CoA <=> CoA + Acetoacetyl-CoA (R00238, EC 2.3.1.16, 2.3.1.9). Catalysed by acetyl-CoA C-acetyltransferase: DA075_02695, DA075_02710, DA075_10730, DA075_14420, DA075_15030, DA075_19060, DA075_23330, DA075_30625.
(S)-3-Hydroxy-3-methylglutaryl-CoA <=> (R)-Mevalonate. (R)-Mevalonate + CoA + 2 NAD+ <=> (S)-3-Hydroxy-3-methylglutaryl-CoA + 2 NADH + 2 H+ (R02081, EC 1.1.1.88). Catalysed by hydroxymethylglutaryl-CoA reductase: DA075_23230.
trans-Anhydromevalonate 5-phosphate <=> Isopentenyl phosphate. trans-Anhydromevalonate 5-phosphate <=> Isopentenyl phosphate + CO2 (R12895, EC 4.1.1.126). Catalysed by flavin prenyltransferase: DA075_33395.
(5S,6S)-6-Amino-5-hydroxycyclohexa-1,3-diene-1-carboxylate <=> (1R,6S)-6-Amino-5-oxocyclohex-2-ene-1-carboxylate (R09707, EC 5.3.3.17). Catalysed by trans-2,3-dihydro-3-hydroxyanthranilate isomerase: DA075_16885.
5-Methylphenazine-1-carboxylate <=> Pyocyanine. 5-Methylphenazine-1-carboxylate + NADH + Oxygen <=> Pyocyanine + NAD+ + CO2 + H2O (R11346, EC 1.14.13.218). Catalysed by 5-methylphenazine-1-carboxylate 1-monooxygenase: DA075_24315.
alpha-D-Sedoheptulopyranose 7-phosphate <=> 2-epi-5-epi-Valiolone. alpha-D-Sedoheptulopyranose 7-phosphate <=> 2-epi-5-epi-Valiolone + Orthophosphate (R10937, EC 4.2.3.152). Catalysed by 2-epi-5-epi-valiolone synthase: DA075_19375.
Demethylmenaquinol <=> Menaquinol. Demethylmenaquinol + S-Adenosyl-L-methionine <=> Menaquinol + S-Adenosyl-L-homocysteine (R09736, EC 2.1.1.163). Catalysed by demethylmenaquinone methyltransferase / 2-methoxy-6-polyprenyl-1,4-benzoquinol methylase: DA075_32525.
D-Fructose 6-phosphate <=> D-Mannose 6-phosphate. D-Mannose 6-phosphate <=> D-Fructose 6-phosphate (R00772, EC 5.3.1.8). Catalysed by mannose-1-phosphate guanylyltransferase / mannose-6-phosphate isomerase: DA075_16130.
D-Mannose 6-phosphate <=> D-Mannose 1-phosphate (R01818, EC 5.4.2.8). Catalysed by phosphomannomutase: DA075_02360, DA075_34695.
D-Mannose 1-phosphate <=> GDP-mannose. GTP + D-Mannose 1-phosphate <=> Diphosphate + GDP-mannose (R00885, EC 2.7.7.13). Catalysed by mannose-1-phosphate guanylyltransferase / mannose-6-phosphate isomerase: DA075_16130.
L-Galactose <=> L-Galactono-1,4-lactone. L-Galactose + NAD+ <=> L-Galactono-1,4-lactone + NADH + H+ (R07675, EC 1.1.1.122). Catalysed by D-threo-aldose 1-dehydrogenase: DA075_02660.
Glycine <=> 5-Aminolevulinate. Succinyl-CoA + Glycine <=> 5-Aminolevulinate + CoA + CO2 (R00830, EC 2.3.1.37). Catalysed by 5-aminolevulinate synthase: hemA (DA075_04110), hemA (DA075_16360).
Anthranilate <=> Anthraniloyl-CoA. ATP + Anthranilate + CoA <=> AMP + Diphosphate + Anthraniloyl-CoA (R00982, EC 6.2.1.32). Catalysed by 2-aminobenzoate-CoA ligase: DA075_24335.
Anthraniloyl-CoA <=> 2-Methylquinolin-4-ol. Anthraniloyl-CoA + 2 Malonyl-CoA <=> 2-Methylquinolin-4-ol + 3 CO2 + 3 CoA (R12049, EC 2.3.1.-). Catalysed by acyl carrier protein: DA075_09130, DA075_15055.
Indoleglycerol phosphate <=> Indole. Indoleglycerol phosphate <=> Indole + D-Glyceraldehyde 3-phosphate (R02340, EC 4.2.1.20). Catalysed by tryptophan synthase alpha chain: DA075_23440; tryptophan synthase beta chain: trpB.
L-Methionine <=> S-Adenosyl-L-methionine. Orthophosphate + Diphosphate + S-Adenosyl-L-methionine <=> ATP + L-Methionine + H2O (R00177, EC 2.5.1.6). Catalysed by S-adenosylmethionine synthetase: DA075_22670.
L-Tryptophan <=> Tryptamine. L-Tryptophan <=> Tryptamine + CO2 (R00685, EC 4.1.1.105, 4.1.1.28). Catalysed by aromatic-L-amino-acid/L-tryptophan decarboxylase: DA075_01305.
gamma-Carotene <=> 1'-Hydroxy-gamma-carotene. gamma-Carotene + H2O <=> 1'-Hydroxy-gamma-carotene (R07516, EC 4.2.1.131). Catalysed by carotenoid 1,2-hydratase: DA075_03935.
1'-Hydroxy-1',2'-dihydro-beta,psi-caroten-4'-one <=> Thiothece-474. 1'-Hydroxy-1',2'-dihydro-beta,psi-caroten-4'-one + S-Adenosyl-L-methionine <=> Thiothece-474 + S-Adenosyl-L-homocysteine (R12753, EC 2.1.1.210). Catalysed by demethylspheroidene O-methyltransferase: DA075_03950.
Prephenate <=> Phenylpyruvate. Prephenate <=> Phenylpyruvate + H2O + CO2 (R01373, EC 4.2.1.51, 4.2.1.91). Catalysed by cyclohexadienyl dehydratase: DA075_26405, DA075_27300; prephenate dehydratase: DA075_21655.
Phenylpyruvate <=> L-Phenylalanine. L-Phenylalanine + 2-Oxoglutarate <=> Phenylpyruvate + L-Glutamate (R00694, EC 2.6.1.1, 2.6.1.9). Catalysed by aspartate aminotransferase: DA075_23685; histidinol-phosphate aminotransferase: DA075_13245.
L-Arogenate <=> L-Tyrosine. L-Arogenate + NAD+ <=> L-Tyrosine + CO2 + NADH + H+ (R00732, EC 1.3.1.43). Catalysed by cyclohexadieny/prephenate dehydrogenase: DA075_13240.
L-Arogenate <=> L-Phenylalanine. L-Arogenate <=> L-Phenylalanine + H2O + CO2 (R00691, EC 4.2.1.51, 4.2.1.91). Catalysed by cyclohexadienyl dehydratase: DA075_26405, DA075_27300; prephenate dehydratase: DA075_21655.
3-Dehydroshikimate <=> 3,4-Dihydroxybenzoate. 3-Dehydroshikimate <=> 3,4-Dihydroxybenzoate + H2O (R01627, EC 4.2.1.118). Catalysed by 3-dehydroshikimate dehydratase: DA075_08875.
N8,N'8-Citryl-bis(spermidine) => N1-(3,4-Dihydroxybenzoyl)-N8,N'8-citryl-bis(spermidine). N8,N'8-Citryl-bis(spermidine) + 3,4-Dihydroxybenzoyl-[aryl-carrier protein] <=> N1-(3,4-Dihydroxybenzoyl)-N8,N'8-citryl-bis(spermidine) + Aryl-carrier protein (R12600). Catalysed by petrobactin synthase: DA075_31145.
N-Citryl-spermidine + 3,4-Dihydroxybenzoyl-[aryl-carrier protein] => N1-(3,4-Dihydroxybenzoyl)-N8-citryl spermidine. N-Citryl-spermidine + 3,4-Dihydroxybenzoyl-[aryl-carrier protein] <=> N1-(3,4-Dihydroxybenzoyl)-N8-citryl spermidine + Aryl-carrier protein (R12597). Catalysed by petrobactin synthase: DA075_31145.
N1-(3,4-Dihydroxybenzoyl)-N8,N'8-citryl-bis(spermidine) => Petrobactin. N1-(3,4-Dihydroxybenzoyl)-N8,N'8-citryl-bis(spermidine) + 3,4-Dihydroxybenzoyl-[aryl-carrier protein] <=> Petrobactin + Aryl-carrier protein (R12601). Catalysed by petrobactin synthase: DA075_31145.
L-Glutamate + L-Cysteine => gamma-L-Glutamyl-L-cysteine. ATP + L-Glutamate + L-Cysteine <=> ADP + Orthophosphate + gamma-L-Glutamyl-L-cysteine (R00894, EC 6.3.2.2). Catalysed by glutamate---cysteine ligase: DA075_02590.
L-Histidine => Hercynine. L-Histidine + 3 S-Adenosyl-L-methionine + H+ <=> Hercynine + 3 S-Adenosyl-L-homocysteine (R01169, EC 2.1.1.44). Catalysed by L-histidine Nalpha-methyltransferase: egtD (DA075_04870).
trans,trans-Farnesyl diphosphate <=> di-trans,poly-cis-Undecaprenyl diphosphate. trans,trans-Farnesyl diphosphate + 8 Isopentenyl diphosphate <=> di-trans,poly-cis-Undecaprenyl diphosphate + 8 Diphosphate (R06447, EC 2.5.1.31). Catalysed by undecaprenyl diphosphate synthase: DA075_02515.
trans,trans-Farnesyl diphosphate <=> all-trans-Octaprenyl diphosphate. trans,trans-Farnesyl diphosphate + 5 Isopentenyl diphosphate <=> all-trans-Octaprenyl diphosphate + 5 Diphosphate (R09248, EC 2.5.1.90). Catalysed by octaprenyl-diphosphate synthase: DA075_04365.
Acyl-carrier protein + Malonyl-CoA <=> Malonyl-[acyl-carrier protein]. Malonyl-CoA + Acyl-carrier protein <=> CoA + Malonyl-[acyl-carrier protein] (R01626, EC 2.3.1.39). Catalysed by [acyl-carrier-protein] S-malonyltransferase: fabD (DA075_15065), DA075_34115.
Acetyl-CoA <=> Malonyl-CoA. ATP + Acetyl-CoA + HCO3- <=> ADP + Orthophosphate + Malonyl-CoA (R00742, EC 6.4.1.2). Catalysed by acetyl-CoA carboxylase, biotin carboxylase subunit: accC (DA075_11165); acetyl-CoA carboxylase carboxyl transferase subunit alpha: DA075_16600; acetyl-CoA carboxylase carboxyl transferase subunit beta: DA075_23445; acetyl-CoA carboxylase biotin carboxyl carrier protein: accB (DA075_11160).
Acetaldehyde <=> Acetate. Acetaldehyde + NAD+ + H2O <=> Acetate + NADH + H+ (R00710, EC 1.2.1.3). Catalysed by aldehyde dehydrogenase (NAD+): DA075_01990, DA075_02040, DA075_29320.
Acetate <=> Acetyl-CoA. ATP + Acetate + CoA <=> AMP + Diphosphate + Acetyl-CoA (R00235, EC 6.2.1.1). Catalysed by acetyl-CoA synthetase: DA075_01200, acs (DA075_19660), DA075_20600.
Propanoyl-CoA + Acetyl-CoA <=> 2-Methylacetoacetyl-CoA. Propanoyl-CoA + Acetyl-CoA <=> CoA + 2-Methylacetoacetyl-CoA (R00927, EC 2.3.1.16). Catalysed by acetyl-CoA acyltransferase: DA075_15030, DA075_30625.
Acetaldehyde <=> Acetate. Acetaldehyde + NADP+ + H2O <=> Acetate + NADPH + H+ (R00711, EC 1.2.1.-). Catalysed by aldehyde dehydrogenase: DA075_11490.
Malonyl-CoA <=> Dodecanoyl-[acyl-carrier protein]. Malonyl-CoA + Acetyl-CoA <=> Dodecanoyl-[acyl-carrier protein] (R11671). Catalysed by 3-oxoacyl-[acyl-carrier protein] reductase: DA075_09175, fabG (DA075_15060), DA075_16510, DA075_16995, DA075_32500, DA075_34150; enoyl-[acyl-carrier protein] reductase I: DA075_09020, DA075_14300, DA075_20880; [acyl-carrier-protein] S-malonyltransferase: fabD, DA075_34115.
4-Hydroxybenzoyl-CoA <=> 4-Hydroxybenzoate. 4-Hydroxybenzoyl-CoA + H2O <=> 4-Hydroxybenzoate + CoA (R01301, EC 3.1.2.23). Catalysed by 4-hydroxybenzoyl-CoA thioesterase: DA075_12460.
L-Aspartate <=> Oxaloacetate. L-Aspartate + 2-Oxoglutarate <=> Oxaloacetate + L-Glutamate (R00355, EC 2.6.1.1). Catalysed by aspartate aminotransferase: DA075_23685.
Oxaloacetate <=> Phosphoenolpyruvate. ATP + Oxaloacetate <=> ADP + Phosphoenolpyruvate + CO2 (R00341, EC 4.1.1.49). Catalysed by phosphoenolpyruvate carboxykinase (ATP): DA075_24055.
Pyruvate <=> Phosphoenolpyruvate. ATP + Pyruvate <=> ADP + Phosphoenolpyruvate (R00200, EC 2.7.1.40). Catalysed by pyruvate kinase: pyk (DA075_07485), pyk (DA075_07725), pyk (DA075_10525).
Pyruvate <=> Acetyl-CoA. Pyruvate + CoA + NAD+ <=> Acetyl-CoA + CO2 + NADH + H+ (R00209, EC 1.2.1.104). Catalysed by pyruvate dehydrogenase E1 component subunit alpha: pdhA (DA075_06295); pyruvate dehydrogenase E1 component subunit beta: DA075_06290; pyruvate dehydrogenase E1 component: DA075_12355; dihydrolipoyl dehydrogenase: lpdA, DA075_12030, DA075_26150; pyruvate dehydrogenase E2 component (dihydrolipoyllysine-residue acetyltransferase): DA075_00890, DA075_06275, aceF (DA075_15645).
4-Coumarate <=> 4-Hydroxystyrene. 4-Coumarate <=> 4-Hydroxystyrene + CO2 (R02952, EC 4.1.1.102). Catalysed by flavin prenyltransferase: DA075_33395.
Sinapyl alcohol <=> Syringyl lignin (R03919, EC 1.11.1.21). Catalysed by catalase-peroxidase: katG (DA075_02565).
3,4-Dihydroxy-L-phenylalanine <=> Dopamine. 3,4-Dihydroxy-L-phenylalanine <=> Dopamine + CO2 (R02080, EC 4.1.1.28). Catalysed by aromatic-L-amino-acid/L-tryptophan decarboxylase: DA075_01305.
Dopamine <=> 3,4-Dihydroxyphenylacetaldehyde. Dopamine + H2O + Oxygen <=> 3,4-Dihydroxyphenylacetaldehyde + Ammonia + Hydrogen peroxide (R04300, EC 1.4.3.4). Catalysed by monoamine oxidase: DA075_30015.
L-Tyrosine <=> 3-(4-Hydroxyphenyl)pyruvate. L-Tyrosine + 2-Oxoglutarate <=> 3-(4-Hydroxyphenyl)pyruvate + L-Glutamate (R00734, EC 2.6.1.1, 2.6.1.9). Catalysed by aspartate aminotransferase: DA075_23685; histidinol-phosphate aminotransferase: DA075_13245.
L-Tyrosine <=> Tyramine. L-Tyrosine <=> Tyramine + CO2 (R00736, EC 4.1.1.28). Catalysed by aromatic-L-amino-acid/L-tryptophan decarboxylase: DA075_01305.
Coniferyl alcohol <=> Guaiacyl lignin (R02596, EC 1.11.1.21). Catalysed by catalase-peroxidase: katG.
4-Coumaryl alcohol <=> p-Hydroxyphenyl lignin (R04007, EC 1.11.1.21). Catalysed by catalase-peroxidase: katG.
Geranylgeranyl diphosphate <=> Phytyl diphosphate. Geranylgeranyl diphosphate + 3 H+ + 3 NADPH <=> Phytyl diphosphate + 3 NADP+ (R02063, EC 1.3.1.83). Catalysed by geranylgeranyl diphosphate/geranylgeranyl-bacteriochlorophyllide a reductase: DA075_04020.
all-trans-Neurosporene <=> Chloroxanthin. all-trans-Neurosporene + H2O <=> Chloroxanthin (R07532, EC 4.2.1.131). Catalysed by carotenoid 1,2-hydratase: DA075_03935.
Chloroxanthin <=> 3,4-Dihydrospheroidene. Chloroxanthin + S-Adenosyl-L-methionine <=> 3,4-Dihydrospheroidene + S-Adenosyl-L-homocysteine (R07533, EC 2.1.1.210). Catalysed by demethylspheroidene O-methyltransferase: DA075_03950.
Chloroxanthin <=> Demethylspheroidene (R07534, EC 1.3.99.27). Catalysed by 1-hydroxycarotenoid 3,4-desaturase: DA075_03940.
Demethylspheroidene <=> Spheroidene. Demethylspheroidene + S-Adenosyl-L-methionine <=> Spheroidene + S-Adenosyl-L-homocysteine (R07535, EC 2.1.1.210). Catalysed by demethylspheroidene O-methyltransferase: DA075_03950.
Spheroidene <=> Hydroxyspheroidene. Spheroidene + H2O <=> Hydroxyspheroidene (R07536, EC 4.2.1.131). Catalysed by carotenoid 1,2-hydratase: DA075_03935.
Spheroidenone <=> Hydroxyspheroidenone. Spheroidenone + H2O <=> Hydroxyspheroidenone (R07539, EC 4.2.1.131). Catalysed by carotenoid 1,2-hydratase: DA075_03935.
Dimethylallyl diphosphate <=> tRNA containing 6-isopentenyladenosine. Dimethylallyl diphosphate + tRNA adenine <=> Diphosphate + tRNA containing 6-isopentenyladenosine (R01122, EC 2.5.1.75). Catalysed by tRNA dimethylallyltransferase: DA075_26830.
Dimethylallyl diphosphate <=> 1-Hydroxy-2-methyl-2-butenyl 4-diphosphate. Dimethylallyl diphosphate + 2 Oxidized ferredoxin + H2O <=> 1-Hydroxy-2-methyl-2-butenyl 4-diphosphate + 2 Reduced ferredoxin + 2 H+ (R08210, EC 1.17.7.4). Catalysed by 4-hydroxy-3-methylbut-2-en-1-yl diphosphate reductase: DA075_19860, DA075_24930.
Menaquinone <=> Menaquinol. Menaquinone + H+ + NADH <=> Menaquinol + NAD+ (R02964, EC 1.6.5.2). Catalysed by NAD(P)H dehydrogenase (quinone): DA075_32820; NAD(P)H dehydrogenase (quinone): DA075_21545.
Phenazine-1-carboxylate <=> 1-Hydroxyphenazine. Phenazine-1-carboxylate + NADH + Oxygen + H+ <=> 1-Hydroxyphenazine + NAD+ + CO2 + H2O (R11578, EC 1.14.13.218). Catalysed by 5-methylphenazine-1-carboxylate 1-monooxygenase: DA075_24315.
Phylloquinol <=> Phylloquinone. Phylloquinone + NADH + H+ <=> Phylloquinol + NAD+ (R03816, EC 1.6.5.2). Catalysed by NAD(P)H dehydrogenase (quinone): DA075_32820; NAD(P)H dehydrogenase (quinone): DA075_21545.
2-Oxoglutarate <=> Succinyl-CoA. 2-Oxoglutarate + CoA + NAD+ <=> Succinyl-CoA + CO2 + NADH + H+ (R08549, EC 1.2.1.105). Catalysed by 2-oxoglutarate dehydrogenase E1 component: sucA (DA075_12045); dihydrolipoyl dehydrogenase: lpdA, DA075_12030, DA075_26150; 2-oxoglutarate dehydrogenase E2 component (dihydrolipoamide succinyltransferase): DA075_12040.
L-Glutamate <=> 2-Oxoglutarate. 2 L-Glutamate + NADP+ <=> L-Glutamine + 2-Oxoglutarate + NADPH + H+ (R00114, EC 1.4.1.13). Catalysed by glutamate synthase (NADPH) large chain: DA075_03155; glutamate synthase (NADPH) small chain: gltD (DA075_03165).
L-Glutamate <=> L-Glutamyl 5-phosphate. ATP + L-Glutamate <=> ADP + L-Glutamyl 5-phosphate (R00239, EC 2.7.2.11). Catalysed by glutamate 5-kinase: DA075_03225.
L-Glutamate <=> N-Acetyl-L-glutamate. Acetyl-CoA + L-Glutamate <=> CoA + N-Acetyl-L-glutamate (R00259, EC 2.3.1.1). Catalysed by glutamate N-acetyltransferase / amino-acid N-acetyltransferase: DA075_14340.
N-Acetyl-L-glutamate <=> N-Acetyl-L-glutamate 5-phosphate. ATP + N-Acetyl-L-glutamate <=> ADP + N-Acetyl-L-glutamate 5-phosphate (R02649, EC 2.7.2.8). Catalysed by acetylglutamate kinase: argB (DA075_08920).
Uroporphyrinogen I <=> Coproporphyrinogen I. Uroporphyrinogen I <=> Coproporphyrinogen I + 4 CO2 (R04972, EC 4.1.1.37). Catalysed by uroporphyrinogen decarboxylase: DA075_12305.
Protoporphyrin <=> Magnesium protoporphyrin. ATP + Protoporphyrin + Magnesium cation + H2O <=> ADP + Orthophosphate + Magnesium protoporphyrin + 2 H+ (R03877, EC 6.6.1.1). Catalysed by magnesium chelatase subunit H: DA075_04060; magnesium chelatase subunit D: bchD (DA075_04120); magnesium chelatase subunit I: bchI (DA075_04115).
Magnesium protoporphyrin <=> Magnesium protoporphyrin monomethyl ester. S-Adenosyl-L-methionine + Magnesium protoporphyrin <=> S-Adenosyl-L-homocysteine + Magnesium protoporphyrin monomethyl ester (R04237, EC 2.1.1.11). Catalysed by magnesium-protoporphyrin O-methyltransferase: DA075_04070.
Magnesium protoporphyrin monomethyl ester <=> 13(1)-Hydroxy-magnesium-protoporphyrin IX 13-monomethyl ester. Magnesium protoporphyrin monomethyl ester + NADPH + H+ + Oxygen <=> 13(1)-Hydroxy-magnesium-protoporphyrin IX 13-monomethyl ester + NADP+ + H2O (R06265, EC 1.14.13.81). Catalysed by magnesium-protoporphyrin IX monomethyl ester (oxidative) cyclase: acsF (DA075_04100).
13(1)-Hydroxy-magnesium-protoporphyrin IX 13-monomethyl ester <=> 13(1)-Oxo-magnesium-protoporphyrin IX 13-monomethyl ester. 13(1)-Hydroxy-magnesium-protoporphyrin IX 13-monomethyl ester + NADPH + H+ + Oxygen <=> 13(1)-Oxo-magnesium-protoporphyrin IX 13-monomethyl ester + NADP+ + 2 H2O (R06266, EC 1.14.13.81). Catalysed by magnesium-protoporphyrin IX monomethyl ester (oxidative) cyclase: acsF.
13(1)-Oxo-magnesium-protoporphyrin IX 13-monomethyl ester <=> Divinylprotochlorophyllide. 13(1)-Oxo-magnesium-protoporphyrin IX 13-monomethyl ester + NADPH + H+ + Oxygen <=> Divinylprotochlorophyllide + NADP+ + 2 H2O (R06267, EC 1.14.13.81). Catalysed by magnesium-protoporphyrin IX monomethyl ester (oxidative) cyclase: acsF.
Heme <=> Heme O. Heme + H2O + trans,trans-Farnesyl diphosphate <=> Heme O + Diphosphate (R07411, EC 2.5.1.141). Catalysed by heme o synthase: DA075_22825.
Heme O <=> Heme A. Heme O + H2O + 2 Acceptor <=> Heme A + 2 Reduced acceptor (R07412, EC 1.17.99.9). Catalysed by heme a synthase: DA075_09330.
Heme <=> Biliverdin-IX-delta. Heme + 3 Reduced acceptor + 3 Oxygen <=> Biliverdin-IX-delta + CO + Fe2+ + 3 Acceptor + 3 H2O (R11816, EC 1.14.99.58). Catalysed by heme oxygenase (biliverdin-IX-beta and delta-forming): DA075_24060.
3-Phospho-D-glycerate <=> 3-Phospho-D-glyceroyl phosphate. ATP + 3-Phospho-D-glycerate <=> ADP + 3-Phospho-D-glyceroyl phosphate (R01512, EC 2.7.2.3). Catalysed by phosphoglycerate kinase: pgk (DA075_25770).
3-Phospho-D-glycerate <=> 3-Phosphonooxypyruvate. 3-Phospho-D-glycerate + NAD+ <=> 3-Phosphonooxypyruvate + NADH + H+ (R01513, EC 1.1.1.95). Catalysed by D-3-phosphoglycerate dehydrogenase / 2-oxoglutarate reductase: DA075_13800, DA075_14165.
L-Serine <=> Pyruvate. L-Serine <=> Pyruvate + Ammonia (R00220, EC 4.3.1.19). Catalysed by threonine dehydratase: ilvA (DA075_08785), DA075_13640.
L-Serine <=> O-Phospho-L-serine. O-Phospho-L-serine + H2O <=> L-Serine + Orthophosphate (R00582, EC 3.1.3.3). Catalysed by phosphoserine phosphatase: serB (DA075_26835).
O-Phospho-L-serine <=> 3-Phosphonooxypyruvate. O-Phospho-L-serine + 2-Oxoglutarate <=> 3-Phosphonooxypyruvate + L-Glutamate (R04173, EC 2.6.1.52). Catalysed by phosphoserine aminotransferase: DA075_14170.
L-Cystathionine <=> L-Homocysteine. L-Cystathionine + H2O <=> L-Homocysteine + Ammonia + Pyruvate (R01286, EC 4.4.1.13). Catalysed by cysteine-S-conjugate beta-lyase: metC (DA075_06485), DA075_29405.
L-Homocysteine <=> L-Methionine. 5-Methyltetrahydrofolate + L-Homocysteine <=> Tetrahydrofolate + L-Methionine (R00946, EC 2.1.1.13). Catalysed by 5-methyltetrahydrofolate--homocysteine methyltransferase: DA075_25910.
2-(2'-Methylthio)ethylmalic acid <=> 3-(2'-Methylthio)ethylmalic acid (R08620, EC 4.2.1.170). Catalysed by 3-isopropylmalate/(R)-2-methylmalate dehydratase large subunit: leuC.
2-Oxo-5-methylthiopentanoic acid <=> Homomethionine. 2-Oxo-5-methylthiopentanoic acid + L-Amino acid <=> Homomethionine + 2-Oxo acid (R08622, EC 2.6.1.-). Catalysed by branched-chain amino acid aminotransferase: DA075_14770, DA075_15565, DA075_22240, DA075_24980.
D-Glycerate <=> 2-Phospho-D-glycerate. D-Glycerate + ATP <=> 2-Phospho-D-glycerate + ADP (R08572, EC 2.7.1.165). Catalysed by glycerate 2-kinase: DA075_07480, DA075_07705.
2-Phospho-D-glycerate <=> Phosphoenolpyruvate. 2-Phospho-D-glycerate <=> Phosphoenolpyruvate + H2O (R00658, EC 4.2.1.11). Catalysed by enolase 1/2/3: DA075_06315.
2-Phospho-D-glycerate <=> 3-Phospho-D-glycerate (R01518, EC 5.4.2.11). Catalysed by 2,3-bisphosphoglycerate-dependent phosphoglycerate mutase: DA075_16570; 2,3-bisphosphoglycerate-dependent phosphoglycerate mutase: DA075_32180.
Ammonia <=> L-Glutamine. L-Glutamine + H2O <=> L-Glutamate + Ammonia (R00256, EC 3.5.1.2, 3.5.1.38, 6.3.5.5). Catalysed by glutaminase: DA075_15585; carbamoyl-phosphate synthase large subunit: DA075_23885; carbamoyl-phosphate synthase small subunit: DA075_29995; glutamin-(asparagin-)ase: DA075_09085; phosphoribosylformylglycinamidine synthase subunit PurQ / glutaminase: DA075_25805.
L-Proline <=> (S)-1-Pyrroline-5-carboxylate. L-Proline + NAD+ <=> (S)-1-Pyrroline-5-carboxylate + NADH + H+ (R01248, EC 1.5.1.2). Catalysed by pyrroline-5-carboxylate reductase: DA075_00420.
L-Proline <=> (S)-1-Pyrroline-5-carboxylate. L-Proline + NADP+ <=> (S)-1-Pyrroline-5-carboxylate + NADPH + H+ (R01251, EC 1.5.1.2). Catalysed by pyrroline-5-carboxylate reductase: DA075_00420.
L-Proline <=> (S)-1-Pyrroline-5-carboxylate. L-Proline + Quinone <=> (S)-1-Pyrroline-5-carboxylate + Hydroquinone (R01253, EC 1.5.5.2). Catalysed by RHH-type transcriptional regulator, proline utilization regulon repressor / proline dehydrogenase / delta 1-pyrroline-5-carboxylate dehydrogenase: DA075_00265.
ATP + Glycerol <=> ADP + sn-Glycerol 3-phosphate (R00847, EC 2.7.1.30). Catalysed by glycerol kinase: glpK (DA075_01500).
ATP + Glycerone <=> ADP + Glycerone phosphate (R01011, EC 2.7.1.29). Catalysed by glycerone kinase: DA075_12425.
Links D-Glyceraldehyde and D-Glycerate. D-Glyceraldehyde + NAD+ + H2O <=> D-Glycerate + NADH + H+ (R01752, EC 1.2.1.3). Catalysed by aldehyde dehydrogenase (NAD+): DA075_01990, DA075_02040, DA075_29320.
CDP-diacylglycerol <=> Phosphatidylserine. CDP-diacylglycerol + L-Serine <=> CMP + Phosphatidylserine (R01800, EC 2.7.8.8). Catalysed by CDP-diacylglycerol---serine O-phosphatidyltransferase: pssA (DA075_11930).
Phosphatidylserine <=> Phosphatidylethanolamine. Phosphatidylserine <=> Phosphatidylethanolamine + CO2 (R02055, EC 4.1.1.65). Catalysed by phosphatidylserine decarboxylase: DA075_11935, DA075_18025.
Phosphatidate <=> CDP-diacylglycerol. CTP + Phosphatidate <=> Diphosphate + CDP-diacylglycerol (R01799, EC 2.7.7.41). Catalysed by phosphatidate cytidylyltransferase: DA075_02510.
Phosphatidate <=> 1-Acyl-sn-glycerol 3-phosphate. Phosphatidate + CoA <=> 1-Acyl-sn-glycerol 3-phosphate + Acyl-CoA (R02241, EC 2.3.1.51). Catalysed by 1-acyl-sn-glycerol-3-phosphate acyltransferase: DA075_31750.
Phosphatidylethanolamine <=> Phosphatidyl-N-methylethanolamine. S-Adenosyl-L-methionine + Phosphatidylethanolamine <=> S-Adenosyl-L-homocysteine + Phosphatidyl-N-methylethanolamine (R02056, EC 2.1.1.17). Catalysed by phosphatidylethanolamine/phosphatidyl-N-methylethanolamine N-methyltransferase: DA075_26465, DA075_32330.
Phosphatidyl-N-methylethanolamine <=> Phosphatidyl-N-dimethylethanolamine. S-Adenosyl-L-methionine + Phosphatidyl-N-methylethanolamine <=> S-Adenosyl-L-homocysteine + Phosphatidyl-N-dimethylethanolamine (R03424, EC 2.1.1.71). Catalysed by phosphatidylethanolamine/phosphatidyl-N-methylethanolamine N-methyltransferase: DA075_26465, DA075_32330.
Phosphatidyl-N-dimethylethanolamine <=> Phosphatidylcholine. S-Adenosyl-L-methionine + Phosphatidyl-N-dimethylethanolamine <=> S-Adenosyl-L-homocysteine + Phosphatidylcholine (R01320, EC 2.1.1.71). Catalysed by phosphatidylethanolamine/phosphatidyl-N-methylethanolamine N-methyltransferase: DA075_26465, DA075_32330.
ADP <=> ATP. ATP + NDP <=> ADP + Nucleoside triphosphate (R00331, EC 2.7.4.6). Catalysed by nucleoside-diphosphate kinase: DA075_05435.
L-Glutamate 5-semialdehyde <=> L-Glutamyl 5-phosphate. L-Glutamate 5-semialdehyde + Orthophosphate + NADP+ <=> L-Glutamyl 5-phosphate + NADPH + H+ (R03313, EC 1.2.1.41). Catalysed by glutamate-5-semialdehyde dehydrogenase: DA075_24035.
N-Acetyl-L-glutamate 5-semialdehyde <=> N-Acetyl-L-glutamate 5-phosphate. N-Acetyl-L-glutamate 5-semialdehyde + Orthophosphate + NADP+ <=> N-Acetyl-L-glutamate 5-phosphate + NADPH + H+ (R03443, EC 1.2.1.38). Catalysed by N-acetyl-gamma-glutamyl-phosphate reductase: argC (DA075_14500), DA075_32065.
L-Ornithine <=> Putrescine. L-Ornithine <=> Putrescine + CO2 (R00670, EC 4.1.1.17). Catalysed by ornithine decarboxylase: DA075_02730, DA075_29050.
L-Ornithine <=> L-Proline. L-Ornithine <=> L-Proline + Ammonia (R00671, EC 4.3.1.12). Catalysed by ornithine cyclodeaminase: DA075_05460.
sn-Glycerol 3-phosphate <=> Glycerone phosphate. sn-Glycerol 3-phosphate + NAD+ <=> Glycerone phosphate + NADH + H+ (R00842, EC 1.1.1.94). Catalysed by glycerol-3-phosphate dehydrogenase (NAD(P)+): DA075_20270.
